Cardiolipin Biosynthesis CL(22:5(4Z,7Z,10Z,13Z,16Z)/22:6(4Z,7Z,10Z,13Z,16Z,19Z)/18:1(9Z)/18:2(9Z,12Z)) (SMP0344393)

Organism: Mus musculus
Category: Metabolite Pathway / Metabolic

Description
Cardiolipin (CL) is an important component of the inner mitochondrial membrane where it constitutes about 20% of the total lipid composition. It is essential for the optimal function of numerous enzymes that are involved in mitochondrial energy metabolism (Wikipedia). Cardiolipin biosynthesis occurs mainly in the mitochondria, but there also exists an alternative synthesis route for CDP-diacylglycerol that takes place in the endoplasmic reticulum. This second route may supplement this pathway. All membrane-localized enzymes are coloured dark green in the image. First, dihydroxyacetone phosphate (or glycerone phosphate) from glycolysis is used by the cytosolic enzyme glycerol-3-phosphate dehydrogenase [NAD(+)] to synthesize sn-glycerol 3-phosphate. Second, the mitochondrial outer membrane enzyme glycerol-3-phosphate acyltransferase esterifies an acyl-group to the sn-1 position of sn-glycerol 3-phosphate to form 1-acyl-sn-glycerol 3-phosphate (lysophosphatidic acid or LPA). Third, the enzyme 1-acyl-sn-glycerol-3-phosphate acyltransferase converts LPA into phosphatidic acid (PA or 1,2-diacyl-sn-glycerol 3-phosphate) by esterifying an acyl-group to the sn-2 position of the glycerol backbone. PA is then transferred to the inner mitochondrial membrane to continue cardiolipin synthesis. Fourth, magnesium-dependent phosphatidate cytidylyltransferase catalyzes the conversion of PA into CDP-diacylglycerol. Fifth, CDP-diacylglycerol--glycerol-3-phosphate 3-phosphatidyltransferase synthesizes phosphatidylglycerophosphate (PGP). Sixth, phosphatidylglycerophosphatase and protein-tyrosine phosphatase dephosphorylates PGP to form phosphatidylglycerol (PG). Last, cardiolipin synthase catalyzes the synthesis of cardiolipin by transferring a phosphatidyl group from a second CDP-diacylglycerol to PG. It requires a divalent metal cation cofactor.

Reactions among these elements
1. Dihydroxyacetone phosphate + NADH => Glycerol 3-phosphate + NAD; enzyme: Glycerol-3-phosphate dehydrogenase [NAD(+)], cytoplasmic (Gpd1)
2. Osbondoyl-CoA + Glycerol 3-phosphate => Coenzyme A + LysoPA(22:5(4Z,7Z,10Z,13Z,16Z)/0:0); enzyme: Glycerol-3-phosphate acyltransferase (Gpam)
3. LysoPA(22:5(4Z,7Z,10Z,13Z,16Z)/0:0) + Docosahexaenoyl-CoA => PA(22:5(4Z,7Z,10Z,13Z,16Z)/22:6(4Z,7Z,10Z,13Z,16Z,19Z)) + Coenzyme A; enzyme: 1-Acyl-sn-glycerol-3-phosphate acyltransferase epsilon (Agpat5)
4. Cytidine triphosphate + PA(22:5(4Z,7Z,10Z,13Z,16Z)/22:6(4Z,7Z,10Z,13Z,16Z,19Z)) => Pyrophosphate + CDP-DG(22:5(4Z,7Z,10Z,13Z,16Z)/22:6(4Z,7Z,10Z,13Z,16Z,19Z)); enzyme: Phosphatidate cytidylyltransferase 2 (Cds2)
5. CDP-DG(22:5(4Z,7Z,10Z,13Z,16Z)/22:6(4Z,7Z,10Z,13Z,16Z,19Z)) + Glycerol 3-phosphate => PGP(22:5(4Z,7Z,10Z,13Z,16Z)/22:6(4Z,7Z,10Z,13Z,16Z,19Z)) + Cytidine monophosphate; enzyme: CDP-diacylglycerol--glycerol-3-phosphate 3-phosphatidyltransferase, mitochondrial (Pgs1)

Proteins
Glycerol-3-phosphate dehydrogenase [NAD(+)], cytoplasmic (Gpd1, P13707); Glycerol-3-phosphate dehydrogenase [NAD(+)], cytoplasmic (Gpd1, Q5DTS5); 1-Acyl-sn-glycerol-3-phosphate acyltransferase epsilon (Agpat5, Q9D1E8); 1-acyl-sn-glycerol-3-phosphate acyltransferase epsilon (Agpat5, Q8CGN6); Phosphatidate cytidylyltransferase 2 (Cds2, Q99L43); Phosphatidate cytidylyltransferase 2 (Cds2, Q6NSU1); CDP-diacylglycerol--glycerol-3-phosphate 3-phosphatidyltransferase, mitochondrial (Pgs1, Q8BHF7); CDP-diacylglycerol--glycerol-3-phosphate 3-phosphatidyltransferase, mitochondrial (Pgs1, Q8R4R7); Phosphatidylglycerophosphatase and protein-tyrosine phosphatase 1 (Ptpmt1, Q66GT5); Phosphatidylglycerophosphatase and protein-tyrosine phosphatase 1 (Ptpmt1, Q9D622); Glycerol-3-phosphate acyltransferase; Cardiolipin synthase

Genes in the diagram
Gpam, Crls1

Metabolites
CDP-DG(18:1(9Z)/18:2(9Z,12Z)); CDP-DG(22:5(4Z,7Z,10Z,13Z,16Z)/22:6(4Z,7Z,10Z,13Z,16Z,19Z)); Coenzyme A; Cytidine monophosphate; Cytidine triphosphate; Dihydroxyacetone phosphate; Docosahexaenoyl-CoA; Glycerol 3-phosphate; Hydrogen Ion; LysoPA(22:5(4Z,7Z,10Z,13Z,16Z)/0:0); NAD; NADH; Osbondoyl-CoA; PA(22:5(4Z,7Z,10Z,13Z,16Z)/22:6(4Z,7Z,10Z,13Z,16Z,19Z)); PG(16:0/16:0); PGP(22:5(4Z,7Z,10Z,13Z,16Z)/22:6(4Z,7Z,10Z,13Z,16Z,19Z)); Phosphate; Pyrophosphate; Water

References
PMID 3027100, PMID 3755721, PMID 3015943, PMID 1721057, PMID 16682971, PMID 16141072